One subsystem of 1747.94 (emmamglass/PATHGENN), a genome-scale metabolic model of Cutibacterium acnes: 3 reactions and 3 genes.
The model file names no subsystems; reactions are grouped by the subsystem or pathway that their identifiers have in BiGG, VMH, KEGG or MetaCyc, so a group may be only a fragment of its pathway.
Gene identifiers with a prefix, such as pad:TIIST44_01590, appear to be sequence matches in KEGG and can belong to other species.

- Itaconate + ATP + CoA <-> Itaconyl-CoA + ADP + Phosphate in the cytosol. Itaconate--CoA ligase (ADP-forming) (EC 6.2.1.5), encoded by pad:TIIST44_01590 or pad:TIIST44_01595.
- Succinyl-CoA + Itaconate <-> Succinate + Itaconyl-CoA in the cytosol. Succinyl-CoA:citramalate CoA-transferase (EC 2.8.3.20, 2.8.3.7), encoded by llg:44548918_02119.
- S-Citramalate + Succinyl-CoA <-> Succinate + L-Citramalyl-CoA in the cytosol. Succinyl-CoA:citramalate CoA-transferase (EC 2.8.3.7), encoded by llg:44548918_02119.

Genes: pad:TIIST44_01590, pad:TIIST44_01595, llg:44548918_02119

Subsystem: C5-Branched dibasic acid metabolism